PJ (cumbof/muODE): PWY2
Organism: an organism or community that the file does not name
4 reactions and 1 gene.

- 2 H2O2 → 2 H2O + O2 in the cytosol. hydrogen-peroxide:hydrogen-peroxide oxidoreductase (EC 1.11.1.6, 1.11.1.21), encoded by CP102285_1_1520.
- H2O2 + Methanol → 2 H2O + Formaldehyde in the cytosol. methanol:hydrogen-peroxide oxidoreductase (EC 1.11.1.6, 1.11.1.21), encoded by CP102285_1_1520.
- 3 O2 + 2 3-Hydroxyanthranilate → 3 H2O2 + Cinnavalininate in the cytosol. Hydorogen-peroxide:hydrogen-peroxide oxidoreductase (EC 1.11.1.6, 1.11.1.21), encoded by CP102285_1_1520.
- 4 O2 + 2 3-Hydroxyanthranilate → 2 H+ + 2 H2O2 + 2 O2- + Cinnavalininate in the cytosol. Hydorogen-peroxide:hydrogen-peroxide oxidoreductase (EC 1.11.1.6, 1.11.1.21), encoded by CP102285_1_1520.